One subsystem of Path2Models BMID000000141586, a genome-scale metabolic model of Acetobacter pasteurianus IFO 3283-07: 19 reactions and 12 genes.
The model assigns no subsystems; reactions are grouped by the KEGG pathway of their KEGG reaction, so a group may be only a fragment of its pathway. Arrows are two-way because the pipeline did not curate directions.

1. 5,10-methylenetetrahydrofolate,NADPH:dUMP C-methyltransferase, EC 2.1.1.148
   H(+) + (6R)-5,10-methylenetetrahydrofolate + dUMP + NADPH ⇌ dTMP + NADP(+) + (6S)-5,6,7,8-tetrahydrofolate  (intracellular)
   Genes: APA07_24920

2. 5-methyltetrahydrofolate:NADP+ oxidoreductase, EC 1.5.1.20, 1.7.99.5
   H(+) + (6R)-5,10-methylenetetrahydrofolate + NADPH ⇌ 5-methyltetrahydrofolate(2-) + NADP(+)  (intracellular)
   Genes: APA07_02240

3. 5-Methyltetrahydrofolate:L-homocysteine S-methyltransferase, EC 2.1.1.13, 2.1.1.14
   L-methionine zwitterion + (6S)-5,6,7,8-tetrahydrofolate ⇌ homocysteine zwitterion + 5-methyltetrahydrofolate(2-)  (intracellular)
   Genes: APA07_24490 or APA07_42270

4. 5-methyltetrahydrofolate:NAD+ oxidoreductase, EC 1.5.1.20
   H(+) + NADH(2-) + (6R)-5,10-methylenetetrahydrofolate ⇌ 5-methyltetrahydrofolate(2-) + NAD(+)  (intracellular)
   Genes: APA07_02240

5. 5-methyltetrahydrofolate:ferredoxin oxidoreductase, EC 1.5.7.1
   2 H(+) + 2 reduced ferredoxin + (6R)-5,10-methylenetetrahydrofolate ⇌ 2 oxidized ferredoxin + 5-methyltetrahydrofolate(2-)  (intracellular)
   Genes: APA07_02240

6. 5,10-methylenetetrahydrofolate:NAD+ oxidoreductase, EC 1.5.1.15, 1.5.1.5
   (6R)-5,10-methylenetetrahydrofolate + NAD(+) ⇌ NADH(2-) + (6R)-5,10-methenyltetrahydrofolate  (intracellular)
   Genes: APA07_02250

7. R04326, EC 2.1.2.2
   H2O + N(1)-(5-phospho-D-ribosyl)glycinamide(1-) + (6R)-5,10-methenyltetrahydrofolate ⇌ 2 H(+) + N(2)-formyl-N(1)-(5-phospho-D-ribosyl)glycinamide(2-) + (6S)-5,6,7,8-tetrahydrofolate  (intracellular)
   Genes: APA07_08770

8. 10-Formyltetrahydrofolate:5'-phosphoribosylglycinamide formyltransferase, EC 2.1.2.2
   H(+) + N(2)-formyl-N(1)-(5-phospho-D-ribosyl)glycinamide(2-) + (6S)-5,6,7,8-tetrahydrofolate ⇌ 10-formyltetrahydrofolate(2-) + N(1)-(5-phospho-D-ribosyl)glycinamide(1-)  (intracellular)
   Genes: APA07_08770 or APA07_02950

9. 10-Formyltetrahydrofolate:5'-phosphoribosyl-5-amino-4-imidazolecarboxamide formyltransferase, EC 2.1.2.3
   10-formyltetrahydrofolate(2-) + 5-amino-1-(5-phospho-D-ribosyl)imidazole-4-carboxamide(2-) ⇌ 5-formamido-1-(5-phospho-D-ribosyl)imidazole-4-carboxamide(2-) + (6S)-5,6,7,8-tetrahydrofolate  (intracellular)
   Genes: APA07_02950 or APA07_08770

10. 5,10-Methylenetetrahydrofolate:glycine hydroxymethyltransferase, EC 2.1.2.1
   (6R)-5,10-methylenetetrahydrofolate + H2O + glycine ⇌ L-serine + (6S)-5,6,7,8-tetrahydrofolate  (intracellular)
   Genes: APA07_19360 or APA07_24240

11. S-aminomethyldihydrolipoylprotein:(6S)-tetrahydrofolate aminomethyltransferase (ammonia-forming), EC 2.1.2.10
   NH4(+) + dihydrolipoylprotein + (6R)-5,10-methylenetetrahydrofolate ⇌ (6S)-5,6,7,8-tetrahydrofolate + S(8)-aminomethyldihydrolipoylprotein  (intracellular)
   Genes: APA07_24240 or APA07_19360

12. 10-Formyltetrahydrofolate amidohydrolase, EC 3.5.1.10
   H2O + 10-formyltetrahydrofolate(2-) ⇌ H(+) + formate + (6S)-5,6,7,8-tetrahydrofolate  (intracellular)
   Genes: APA07_05510

13. Formate:tetrahydrofolate ligase (ADP-forming), EC 3.5.4.9, 6.3.4.3
   ATP + formate + (6S)-5,6,7,8-tetrahydrofolate ⇌ 10-formyltetrahydrofolate(2-) + ADP + phosphate  (intracellular)
   Genes: APA07_02950 or APA07_08770

14. 5,10-Methenyltetrahydrofolate 5-hydrolase (decyclizing), EC 3.5.4.9, 6.3.4.3
   H2O + (6R)-5,10-methenyltetrahydrofolate ⇌ H(+) + 10-formyltetrahydrofolate(2-)  (intracellular)
   Genes: APA07_02250

15. 10-Formyltetrahydrofolate:L-methionyl-tRNA N-formyltransferase, EC 2.1.2.9
   (6S)-5,6,7,8-tetrahydrofolate + N-formylmethionyl-tRNA(fMet) ⇌ 10-formyltetrahydrofolate(2-) + Met-tRNA(Met)  (intracellular)
   Genes: APA07_06730

16. 5,10-Methylenetetrahydrofolate:D-alanine 2-hydroxymethyltransferase, EC 2.1.2.7
   D-alanine zwitterion + (6R)-5,10-methylenetetrahydrofolate + H2O ⇌ 2-methylserine zwitterion + (6S)-5,6,7,8-tetrahydrofolate  (intracellular)
   Genes: APA07_19360 or APA07_24240

17. 5,10-methylenetetrahydrofolate:NADP+ oxidoreductase, EC 1.5.1.5
   (6R)-5,10-methylenetetrahydrofolate + NADP(+) ⇌ (6R)-5,10-methenyltetrahydrofolate + NADPH  (intracellular)
   Genes: APA07_02250

18. 5-Formyltetrahydrofolate cyclo-ligase (ADP-forming), EC 6.3.3.2
   H(+) + ATP + 5-Formyltetrahydrofolate ⇌ H(+) + (6R)-5,10-methenyltetrahydrofolate + ADP + phosphate  (intracellular)
   Genes: APA07_02560

19. S-Aminomethyldihydrolipoylprotein:(6S)-tetrahydrofolate aminomethyltransferase (ammonia-forming), EC 2.1.2.10
   H2O + (6R)-5,10-methenyltetrahydrofolate ⇌ H(+) + 5-Formyltetrahydrofolate  (intracellular)
   Genes: APA07_24240

Subsystem: One carbon pool by folate